Biosynthesis of cofactors - Faecalibacter bovis
KEGG pathway fbo01240
Organism: Faecalibacter bovis (Prokaryotes > Bacteria > Bacteroidota > Faecalibacter)
Derived from the reference map by orthology, which does not show that the pathway is active here.
Class: Pathway map

Heme biosynthesis, plants and bacteria, glutamate => heme (module M00121, complete in this genome):
Step 1: L-Glutamate => L-Glutamyl-tRNA(Glu). tRNA(Glu) + L-Glutamate + ATP <=> L-Glutamyl-tRNA(Glu) + Diphosphate + AMP (R05578, EC 6.1.1.17). Catalysed by glutamyl-tRNA synthetase: J9309_05295.
Step 2: L-Glutamyl-tRNA(Glu) => (S)-4-Amino-5-oxopentanoate. L-Glutamyl-tRNA(Glu) + NADPH + H+ <=> (S)-4-Amino-5-oxopentanoate + tRNA(Glu) + NADP+ (R04109, EC 1.2.1.70). Catalysed by glutamyl-tRNA reductase: hemA (J9309_01130).
Step 3: (S)-4-Amino-5-oxopentanoate => 5-Aminolevulinate. 5-Aminolevulinate <=> (S)-4-Amino-5-oxopentanoate (R02272, EC 5.4.3.8). Catalysed by glutamate-1-semialdehyde 2,1-aminomutase: hemL (J9309_12355).
Step 4: 5-Aminolevulinate => Porphobilinogen. 2 5-Aminolevulinate <=> Porphobilinogen + 2 H2O (R00036, EC 4.2.1.24). Catalysed by porphobilinogen synthase: hemB (J9309_12325).
Step 5: Porphobilinogen => Hydroxymethylbilane. 4 Porphobilinogen + H2O <=> Hydroxymethylbilane + 4 Ammonia (R00084, EC 2.5.1.61). Catalysed by hydroxymethylbilane synthase: hemC (J9309_01125).
Step 6: Hydroxymethylbilane => Uroporphyrinogen III. Hydroxymethylbilane <=> Uroporphyrinogen III + H2O (R03165, EC 4.2.1.75). Catalysed by uroporphyrinogen-III synthase: J9309_01120, J9309_04170.
Step 7: Uroporphyrinogen III => Coproporphyrinogen III. Uroporphyrinogen III <=> Coproporphyrinogen III + 4 CO2 (R03197, EC 4.1.1.37). Catalysed by uroporphyrinogen decarboxylase: hemE (J9309_01115).
Step 8: Coproporphyrinogen III => Protoporphyrinogen IX. Coproporphyrinogen III + Oxygen <=> Protoporphyrinogen IX + 2 CO2 + 2 H2O (R03220, EC 1.3.3.3). Catalysed by coproporphyrinogen III oxidase: hemF (J9309_00470). Alternatively: Coproporphyrinogen III + 2 S-Adenosyl-L-methionine <=> Protoporphyrinogen IX + 2 CO2 + 2 L-Methionine + 2 5'-Deoxyadenosine (R06895, EC 1.3.98.3). Catalysed by oxygen-independent coproporphyrinogen III oxidase: hemN (J9309_02175).
Step 9: Protoporphyrinogen IX => Protoporphyrin. Protoporphyrinogen IX + 3 Acceptor <=> Protoporphyrin + 3 Reduced acceptor (R12605, EC 1.3.99.-). Catalysed by protoporphyrinogen IX oxidase: J9309_07510.
Step 10: Protoporphyrin => Heme. Protoporphyrin + Fe2+ <=> Heme + 2 H+ (R00310, EC 4.98.1.1). Catalysed by protoporphyrin/coproporphyrin ferrochelatase: hemH (J9309_01225).

Tetrahydrofolate biosynthesis, GTP => THF (module M00126, complete in this genome):
Step 1: GTP => Formamidopyrimidine nucleoside triphosphate. GTP + H2O <=> Formamidopyrimidine nucleoside triphosphate (R00428, EC 3.5.4.16). Catalysed by GTP cyclohydrolase IA: folE (J9309_03335).
Step 2: Formamidopyrimidine nucleoside triphosphate => 2,5-Diaminopyrimidine nucleoside triphosphate. Formamidopyrimidine nucleoside triphosphate + H2O <=> 2,5-Diaminopyrimidine nucleoside triphosphate + Formate (R05046, EC 3.5.4.16). Catalysed by GTP cyclohydrolase IA: folE.
Step 3: 2,5-Diaminopyrimidine nucleoside triphosphate <=> 2,5-Diamino-6-(5'-triphosphoryl-3',4'-trihydroxy-2'-oxopentyl)-amino-4-oxopyrimidine (R05048, EC 3.5.4.16). Catalysed by GTP cyclohydrolase IA: folE.
Step 4: 2,5-Diamino-6-(5'-triphosphoryl-3',4'-trihydroxy-2'-oxopentyl)-amino-4-oxopyrimidine => 7,8-Dihydroneopterin 3'-triphosphate. 7,8-Dihydroneopterin 3'-triphosphate + H2O <=> 2,5-Diamino-6-(5'-triphosphoryl-3',4'-trihydroxy-2'-oxopentyl)-amino-4-oxopyrimidine (R04639, EC 3.5.4.16). Catalysed by GTP cyclohydrolase IA: folE.
Step 5: 7,8-Dihydroneopterin 3'-triphosphate => Dihydroneopterin phosphate. Reaction R04638. No gene is listed for this step.
Step 6: Dihydroneopterin phosphate => 7,8-Dihydroneopterin. Reaction R04621. No gene is listed for this step.
- Alternative to steps 5-6: 7,8-Dihydroneopterin 3'-triphosphate => 7,8-Dihydroneopterin. 7,8-Dihydroneopterin 3'-triphosphate + 3 H2O <=> 7,8-Dihydroneopterin + 3 Orthophosphate (R04620, EC 3.1.3.1). Catalysed by alkaline phosphatase: J9309_10205.
Step 7: 7,8-Dihydroneopterin => 6-(Hydroxymethyl)-7,8-dihydropterin. 7,8-Dihydroneopterin <=> Glycolaldehyde + 6-(Hydroxymethyl)-7,8-dihydropterin (R03504, EC 4.1.2.25). Catalysed by 7,8-dihydroneopterin aldolase/epimerase/oxygenase: folB (J9309_04215).
Step 8: 6-(Hydroxymethyl)-7,8-dihydropterin => 6-Hydroxymethyl-7,8-dihydropterin diphosphate. ATP + 6-(Hydroxymethyl)-7,8-dihydropterin <=> AMP + 6-Hydroxymethyl-7,8-dihydropterin diphosphate (R03503, EC 2.7.6.3). Catalysed by 2-amino-4-hydroxy-6-hydroxymethyldihydropteridine diphosphokinase: folK (J9309_01310).
Step 9: From the product of step 7: 6-(Hydroxymethyl)-7,8-dihydropterin => Dihydropteroate. 6-(Hydroxymethyl)-7,8-dihydropterin + 4-Aminobenzoate <=> Dihydropteroate + H2O (R03066, EC 2.5.1.15). Catalysed by dihydropteroate synthase: folP (J9309_07900).
Step 10: From the product of step 8: 6-Hydroxymethyl-7,8-dihydropterin diphosphate => Dihydropteroate. 6-Hydroxymethyl-7,8-dihydropterin diphosphate + 4-Aminobenzoate <=> Diphosphate + Dihydropteroate (R03067, EC 2.5.1.15). Catalysed by dihydropteroate synthase: folP.
Step 11: Dihydropteroate => Dihydrofolate. ATP + Dihydropteroate + L-Glutamate <=> ADP + Orthophosphate + Dihydrofolate (R02237, EC 6.3.2.12, 6.3.2.17). Catalysed by dihydrofolate synthase / folylpolyglutamate synthase: J9309_03240.
Step 12: Dihydrofolate <=> Tetrahydrofolate. Tetrahydrofolate + NAD+ <=> Dihydrofolate + NADH + H+ (R00936, EC 1.5.1.3). Catalysed by dihydrofolate reductase: J9309_02920. Alternatively: Tetrahydrofolate + NADP+ <=> Dihydrofolate + NADPH + H+ (R00939, EC 1.5.1.3). Catalysed by dihydrofolate reductase: J9309_02920.

Pyrimidine ribonucleotide biosynthesis, UMP => UDP/UTP,CDP/CTP (module M00052, complete in this genome):
Step 1: UMP <=> UDP. ATP + UMP <=> ADP + UDP (R00158, EC 2.7.4.22). Catalysed by uridylate kinase: J9309_10635.
Step 2: UDP <=> UTP. ATP + UDP <=> ADP + UTP (R00156, EC 2.7.4.6). Catalysed by nucleoside-diphosphate kinase: J9309_06535.
Step 3: UTP => CTP. ATP + UTP + Ammonia <=> ADP + Orthophosphate + CTP (R00571, EC 6.3.4.2). Catalysed by CTP synthase: J9309_07200. Alternatively: ATP + UTP + L-Glutamine + H2O <=> ADP + Orthophosphate + CTP + L-Glutamate (R00573, EC 6.3.4.2). Catalysed by CTP synthase: J9309_07200.
Step 4: CTP <=> CDP. ATP + CDP <=> ADP + CTP (R00570, EC 2.7.4.6). Catalysed by nucleoside-diphosphate kinase: J9309_06535.

NAD biosynthesis, aspartate => quinolinate => NAD (module M00115, complete in this genome):
Step 1: L-Aspartate => Iminoaspartate. L-Aspartate + Oxygen <=> Iminoaspartate + Hydrogen peroxide (R00481, EC 1.4.3.16). Catalysed by L-aspartate oxidase: nadB (J9309_06260).
Step 2: Iminoaspartate => Quinolinate. Quinolinate + 2 H2O + Orthophosphate <=> Iminoaspartate + Glycerone phosphate (R04292, EC 2.5.1.72). Catalysed by quinolinate synthase: nadA (J9309_06255).
Step 3: Quinolinate => Nicotinate D-ribonucleotide. Nicotinate D-ribonucleotide + Diphosphate + CO2 <=> Quinolinate + 5-Phospho-alpha-D-ribose 1-diphosphate (R03348, EC 2.4.2.19). Catalysed by nicotinate-nucleotide pyrophosphorylase (carboxylating): nadC (J9309_06270).
Step 4: Nicotinate D-ribonucleotide => Deamino-NAD+. ATP + Nicotinate D-ribonucleotide <=> Diphosphate + Deamino-NAD+ (R03005, EC 2.7.7.18). Catalysed by nicotinate-nucleotide adenylyltransferase: J9309_06435.
Step 5: Deamino-NAD+ => NAD+. ATP + Deamino-NAD+ + Ammonia <=> AMP + Diphosphate + NAD+ (R00189, EC 6.3.1.5). Catalysed by NAD+ synthase: nadE (J9309_03485).

Pantothenate biosynthesis, valine/L-aspartate => pantothenate (module M00119, complete in this genome):
Step 1: L-Valine <=> 3-Methyl-2-oxobutanoic acid. L-Valine + 2-Oxoglutarate <=> 3-Methyl-2-oxobutanoic acid + L-Glutamate (R01214, EC 2.6.1.42). Catalysed by branched-chain amino acid aminotransferase: J9309_07920, J9309_11095.
Step 2: 3-Methyl-2-oxobutanoic acid => 2-Dehydropantoate. 5,10-Methylenetetrahydrofolate + 3-Methyl-2-oxobutanoic acid + H2O <=> Tetrahydrofolate + 2-Dehydropantoate (R01226, EC 2.1.2.11). Catalysed by 3-methyl-2-oxobutanoate hydroxymethyltransferase: panB (J9309_06910).
Step 3: 2-Dehydropantoate => (R)-Pantoate. (R)-Pantoate + NADP+ <=> 2-Dehydropantoate + NADPH + H+ (R02472, EC 1.1.1.169). Catalysed by 2-dehydropantoate 2-reductase: J9309_03950.
Step 4: New starting compound: L-Aspartate => beta-Alanine. L-Aspartate <=> beta-Alanine + CO2 (R00489, EC 4.1.1.11). Catalysed by aspartate 1-decarboxylase: J9309_05135.
Step 5: (R)-Pantoate + beta-Alanine => Pantothenate. ATP + (R)-Pantoate + beta-Alanine <=> AMP + Diphosphate + Pantothenate (R02473, EC 6.3.2.1). Catalysed by pantoate--beta-alanine ligase: J9309_05140.

Coenzyme A biosynthesis, pantothenate => CoA (module M00120, complete in this genome):
Step 1: Pantothenate => D-4'-Phosphopantothenate. ATP + Pantothenate <=> ADP + D-4'-Phosphopantothenate (R03018, EC 2.7.1.33). Catalysed by type III pantothenate kinase: J9309_05690.
Step 2: D-4'-Phosphopantothenate => (R)-4'-Phosphopantothenoyl-L-cysteine. CTP + D-4'-Phosphopantothenate + L-Cysteine <=> CMP + Diphosphate + (R)-4'-Phosphopantothenoyl-L-cysteine (R04231, EC 6.3.2.5). Catalysed by phosphopantothenoylcysteine decarboxylase / phosphopantothenate---cysteine ligase: coaBC (J9309_11940).
Step 3: (R)-4'-Phosphopantothenoyl-L-cysteine => Pantetheine 4'-phosphate. (R)-4'-Phosphopantothenoyl-L-cysteine <=> Pantetheine 4'-phosphate + CO2 (R03269, EC 4.1.1.36). Catalysed by phosphopantothenoylcysteine decarboxylase / phosphopantothenate---cysteine ligase: coaBC.
Step 4: Pantetheine 4'-phosphate => Dephospho-CoA. ATP + Pantetheine 4'-phosphate <=> Diphosphate + Dephospho-CoA (R03035, EC 2.7.7.3). Catalysed by pantetheine-phosphate adenylyltransferase: coaD (J9309_01910).
Step 5: Dephospho-CoA => CoA. ATP + Dephospho-CoA <=> ADP + CoA (R00130, EC 2.7.1.24). Catalysed by dephospho-CoA kinase: J9309_07005.

Adenine ribonucleotide biosynthesis, IMP => ADP,ATP (module M00049, complete in this genome):
Step 1: IMP => N6-(1,2-Dicarboxyethyl)-AMP. GTP + IMP + L-Aspartate <=> GDP + Orthophosphate + N6-(1,2-Dicarboxyethyl)-AMP (R01135, EC 6.3.4.4). Catalysed by adenylosuccinate synthase: J9309_10090.
Step 2: N6-(1,2-Dicarboxyethyl)-AMP => AMP. N6-(1,2-Dicarboxyethyl)-AMP <=> Fumarate + AMP (R01083, EC 4.3.2.2). Catalysed by adenylosuccinate lyase: J9309_10080.
Step 3: AMP => ADP. ATP + AMP <=> 2 ADP (R00127, EC 2.7.4.3). Catalysed by adenylate kinase: J9309_02165.
Step 4: ADP => ATP. ATP + NDP <=> ADP + Nucleoside triphosphate (R00331, EC 2.7.4.6). Catalysed by nucleoside-diphosphate kinase: J9309_06535.

Lipoic acid biosynthesis, plants and bacteria, octanoyl-ACP => dihydrolipoyl-E2/H (module M00881, complete in this genome):
Step 1: Octanoyl-[acp] => [Lipoyl-carrier protein E2]-N6-octanoyl-L-lysine. Octanoyl-[acp] + Lipoyl-carrier protein E2 <=> [Lipoyl-carrier protein E2]-N6-octanoyl-L-lysine + Acyl-carrier protein (R12427, EC 2.3.1.181). Catalysed by lipoyl(octanoyl) transferase: lipB (J9309_11465).
Step 2: [Lipoyl-carrier protein E2]-N6-octanoyl-L-lysine => Enzyme N6-(dihydrolipoyl)lysine. [Lipoyl-carrier protein E2]-N6-octanoyl-L-lysine + [Fe-S] cluster scaffold protein carrying a [4Fe-4S]2+ cluster + 2 S-Adenosyl-L-methionine + 2 Reduced [2Fe-2S] ferredoxin + 8 H+ <=> Enzyme N6-(dihydrolipoyl)lysine + [Fe-S] cluster scaffold protein + 2 Hydrogen sulfide + 4 Fe2+ + 2 L-Methionine + 2 5'-Deoxyadenosine + 2 Oxidized [2Fe-2S] ferredoxin (R12423, EC 2.8.1.8). Catalysed by lipoyl synthase: lipA (J9309_01960).
Step 3: From the substrate of step 1: Octanoyl-[acp] => [Glycine cleavage system H]-N6-octanoyl-L-lysine. Octanoyl-[acp] + Glycine cleavage system H <=> [Glycine cleavage system H]-N6-octanoyl-L-lysine + Acyl-carrier protein (R12428, EC 2.3.1.181). Catalysed by lipoyl(octanoyl) transferase: lipB.
Step 4: [Glycine cleavage system H]-N6-octanoyl-L-lysine => Dihydrolipoylprotein. [Glycine cleavage system H]-N6-octanoyl-L-lysine + [Fe-S] cluster scaffold protein carrying a [4Fe-4S]2+ cluster + 2 S-Adenosyl-L-methionine + 2 Reduced [2Fe-2S] ferredoxin + 8 H+ <=> Dihydrolipoylprotein + [Fe-S] cluster scaffold protein + 2 Hydrogen sulfide + 4 Fe2+ + 2 L-Methionine + 2 5'-Deoxyadenosine + 2 Oxidized [2Fe-2S] ferredoxin (R12424, EC 2.8.1.8). Catalysed by lipoyl synthase: lipA.

Riboflavin biosynthesis, plants and bacteria, GTP => riboflavin/FMN/FAD (module M00125, partly present):
Step 1: GTP => 2,5-Diamino-6-(5-phospho-D-ribosylamino)pyrimidin-4(3H)-one. GTP + 4 H2O <=> Formate + 2,5-Diamino-6-(5-phospho-D-ribosylamino)pyrimidin-4(3H)-one + 2 Orthophosphate (R00425, EC 3.5.4.25). Catalysed by 3,4-dihydroxy 2-butanone 4-phosphate synthase / GTP cyclohydrolase II: ribB (J9309_02800).
Step 2: 2,5-Diamino-6-(5-phospho-D-ribosylamino)pyrimidin-4(3H)-one => 5-Amino-6-(5'-phosphoribosylamino)uracil. 2,5-Diamino-6-(5-phospho-D-ribosylamino)pyrimidin-4(3H)-one + H2O <=> 5-Amino-6-(5'-phosphoribosylamino)uracil + Ammonia (R03459, EC 3.5.4.26). Catalysed by diaminohydroxyphosphoribosylaminopyrimidine deaminase / 5-amino-6-(5-phosphoribosylamino)uracil reductase: ribD (J9309_13275).
Step 3: 5-Amino-6-(5'-phosphoribosylamino)uracil => 5-Amino-6-(5'-phospho-D-ribitylamino)uracil. 5-Amino-6-(5'-phospho-D-ribitylamino)uracil + NADP+ <=> 5-Amino-6-(5'-phosphoribosylamino)uracil + NADPH + H+ (R03458, EC 1.1.1.193). Catalysed by diaminohydroxyphosphoribosylaminopyrimidine deaminase / 5-amino-6-(5-phosphoribosylamino)uracil reductase: ribD.
Step 4: 5-Amino-6-(5'-phospho-D-ribitylamino)uracil => 5-Amino-6-(1-D-ribitylamino)uracil. Reaction R07280. No gene is listed for this step.
Step 5: New starting compound: D-Ribulose 5-phosphate => L-3,4-Dihydroxybutan-2-one 4-phosphate. D-Ribulose 5-phosphate <=> L-3,4-Dihydroxybutan-2-one 4-phosphate + Formate (R07281, EC 4.1.99.12). Catalysed by 3,4-dihydroxy 2-butanone 4-phosphate synthase / GTP cyclohydrolase II: ribB.
Step 6: 5-Amino-6-(1-D-ribitylamino)uracil + L-3,4-Dihydroxybutan-2-one 4-phosphate => 6,7-Dimethyl-8-(D-ribityl)lumazine. 5-Amino-6-(1-D-ribitylamino)uracil + L-3,4-Dihydroxybutan-2-one 4-phosphate <=> 6,7-Dimethyl-8-(D-ribityl)lumazine + 2 H2O + Orthophosphate (R04457, EC 2.5.1.78). Catalysed by 6,7-dimethyl-8-ribityllumazine synthase: J9309_06520.
Step 7: 6,7-Dimethyl-8-(D-ribityl)lumazine => Riboflavin. 2 6,7-Dimethyl-8-(D-ribityl)lumazine <=> Riboflavin + 5-Amino-6-(1-D-ribitylamino)uracil (R00066, EC 2.5.1.9). Catalysed by riboflavin synthase: J9309_05160.
Step 8: Riboflavin => FMN. ATP + Riboflavin <=> ADP + FMN (R00549, EC 2.7.1.26). Catalysed by riboflavin kinase / FMN adenylyltransferase: J9309_04840.
Step 9: FMN => FAD. ATP + FMN <=> Diphosphate + FAD (R00161, EC 2.7.7.2). Catalysed by riboflavin kinase / FMN adenylyltransferase: J9309_04840.

Menaquinone biosynthesis, chorismate (+ polyprenyl-PP) => menaquinol (module M00116, partly present):
Step 1: Chorismate <=> Isochorismate. Reaction R01717. No gene is listed for this step.
Step 2: Isochorismate => 2-Succinyl-5-enolpyruvyl-6-hydroxy-3-cyclohexene-1-carboxylate. Isochorismate + 2-Oxoglutarate <=> 2-Succinyl-5-enolpyruvyl-6-hydroxy-3-cyclohexene-1-carboxylate + CO2 (R08165, EC 2.2.1.9). Catalysed by 2-succinyl-5-enolpyruvyl-6-hydroxy-3-cyclohexene-1-carboxylate synthase: menD (J9309_12790).
Step 3: 2-Succinyl-5-enolpyruvyl-6-hydroxy-3-cyclohexene-1-carboxylate => (1R,6R)-6-Hydroxy-2-succinylcyclohexa-2,4-diene-1-carboxylate. Reaction R08166. No gene is listed for this step.
Step 4: (1R,6R)-6-Hydroxy-2-succinylcyclohexa-2,4-diene-1-carboxylate => 2-Succinylbenzoate. Reaction R04031. No gene is listed for this step.
Step 5: 2-Succinylbenzoate => 2-Succinylbenzoyl-CoA. ATP + 2-Succinylbenzoate + CoA <=> AMP + Diphosphate + 2-Succinylbenzoyl-CoA (R04030, EC 6.2.1.26). Catalysed by o-succinylbenzoate---CoA ligase: J9309_05800, J9309_08485.
Step 6: 2-Succinylbenzoyl-CoA => 1,4-Dihydroxy-2-naphthoyl-CoA. 2-Succinylbenzoyl-CoA <=> 1,4-Dihydroxy-2-naphthoyl-CoA + H2O (R07263, EC 4.1.3.36). Catalysed by naphthoate synthase: J9309_00315.
Step 7: 1,4-Dihydroxy-2-naphthoyl-CoA => 1,4-Dihydroxy-2-naphthoate. 1,4-Dihydroxy-2-naphthoyl-CoA + H2O <=> 1,4-Dihydroxy-2-naphthoate + CoA (R07262, EC 3.1.2.28). Catalysed by 1,4-dihydroxy-2-naphthoyl-CoA hydrolase: J9309_09255.
Step 8: 1,4-Dihydroxy-2-naphthoate + all-trans-Polyprenyl diphosphate => Demethylmenaquinol. all-trans-Polyprenyl diphosphate + 1,4-Dihydroxy-2-naphthoate <=> Demethylmenaquinol + Diphosphate + CO2 (R10757, EC 2.5.1.74). Catalysed by 1,4-dihydroxy-2-naphthoate polyprenyltransferase: menA (J9309_00275).
Step 9: Demethylmenaquinol => Menaquinol. Demethylmenaquinol + S-Adenosyl-L-methionine <=> Menaquinol + S-Adenosyl-L-homocysteine (R09736, EC 2.1.1.163). Catalysed by demethylmenaquinone methyltransferase / 2-methoxy-6-polyprenyl-1,4-benzoquinol methylase: ubiE (J9309_01190).

Pimeloyl-ACP biosynthesis, BioC-BioH pathway, malonyl-ACP => pimeloyl-ACP (module M00572, partly present):
Step 1: Malonyl-[acyl-carrier protein] => Malonyl-[acp] methyl ester. Reaction R09543. No gene is listed for this step.
Step 2: Malonyl-[acp] methyl ester => 3-Ketoglutaryl-[acp] methyl ester. Malonyl-[acp] methyl ester + Malonyl-[acyl-carrier protein] <=> 3-Ketoglutaryl-[acp] methyl ester + CO2 + Acyl-carrier protein (R10115, EC 2.3.1.179). Catalysed by 3-oxoacyl-[acyl-carrier-protein] synthase II: fabF (J9309_05190).
Step 3: 3-Ketoglutaryl-[acp] methyl ester => 3-Hydroxyglutaryl-[acp] methyl ester. 3-Ketoglutaryl-[acp] methyl ester + NADPH + H+ <=> 3-Hydroxyglutaryl-[acp] methyl ester + NADP+ (R10116, EC 1.1.1.100). Catalysed by 3-oxoacyl-[acyl-carrier protein] reductase: fabG (J9309_12785).
Step 4: 3-Hydroxyglutaryl-[acp] methyl ester => Enoylglutaryl-[acp] methyl ester. Reaction R10117. No gene is listed for this step.
Step 5: Enoylglutaryl-[acp] methyl ester => Glutaryl-[acp] methyl ester. Enoylglutaryl-[acp] methyl ester + NADPH + H+ <=> Glutaryl-[acp] methyl ester + NADP+ (R10118, EC 1.3.1.10). Catalysed by enoyl-[acyl-carrier protein] reductase I: J9309_12480.
Step 6: Glutaryl-[acp] methyl ester => 3-Ketopimeloyl-[acp] methyl ester. Glutaryl-[acp] methyl ester + Malonyl-[acyl-carrier protein] <=> 3-Ketopimeloyl-[acp] methyl ester + CO2 + Acyl-carrier protein (R10119, EC 2.3.1.179). Catalysed by 3-oxoacyl-[acyl-carrier-protein] synthase II: fabF.
Step 7: 3-Ketopimeloyl-[acp] methyl ester => 3-Hydroxypimeloyl-[acp] methyl ester. 3-Ketopimeloyl-[acp] methyl ester + NADPH + H+ <=> 3-Hydroxypimeloyl-[acp] methyl ester + NADP+ (R10120, EC 1.1.1.100). Catalysed by 3-oxoacyl-[acyl-carrier protein] reductase: fabG.
Step 8: 3-Hydroxypimeloyl-[acp] methyl ester => Enoylpimeloyl-[acp] methyl ester. Reaction R10121. No gene is listed for this step.
Step 9: Enoylpimeloyl-[acp] methyl ester => Pimeloyl-[acyl-carrier protein] methyl ester. Enoylpimeloyl-[acp] methyl ester + NADPH + H+ <=> Pimeloyl-[acyl-carrier protein] methyl ester + NADP+ (R10122, EC 1.3.1.10). Catalysed by enoyl-[acyl-carrier protein] reductase I: J9309_12480.
Step 10: Pimeloyl-[acyl-carrier protein] methyl ester => Pimeloyl-[acyl-carrier protein]. Reaction R09725. No gene is listed for this step.

C1-unit interconversion, prokaryotes (module M00140, partly present):
Step 1: Tetrahydrofolate => 5,10-Methylenetetrahydrofolate. 5,10-Methylenetetrahydrofolate + Glycine + H2O <=> Tetrahydrofolate + L-Serine (R00945, EC 2.1.2.1). Catalysed by glycine hydroxymethyltransferase: J9309_03255.
Step 2: 5,10-Methylenetetrahydrofolate <=> 5,10-Methenyltetrahydrofolate. 5,10-Methylenetetrahydrofolate + NADP+ <=> 5,10-Methenyltetrahydrofolate + NADPH (R01220, EC 1.5.1.5). Catalysed by methylenetetrahydrofolate dehydrogenase (NADP+) / methenyltetrahydrofolate cyclohydrolase: J9309_04600.
Step 3: 5,10-Methenyltetrahydrofolate <=> 10-Formyltetrahydrofolate. 5,10-Methenyltetrahydrofolate + H2O <=> 10-Formyltetrahydrofolate + H+ (R01655, EC 3.5.4.9). Catalysed by methylenetetrahydrofolate dehydrogenase (NADP+) / methenyltetrahydrofolate cyclohydrolase: J9309_04600.
Step 4: 10-Formyltetrahydrofolate => Tetrahydrofolate. Reaction R00943. No gene is listed for this step.

Further reactions:
- Thiamin monophosphate => Thiamin diphosphate. ATP + Thiamin monophosphate <=> ADP + Thiamin diphosphate (R00617, EC 2.7.4.16). Catalysed by thiamine-monophosphate kinase: thiL (J9309_04330).
- 2-Methoxy-6-all-trans-polyprenyl-1,4-benzoquinol => 5-Methoxy-2-methyl-3-(all-trans-polyprenyl)benzene-1,4-diol. S-Adenosyl-L-methionine + 2-Methoxy-6-all-trans-polyprenyl-1,4-benzoquinol <=> S-Adenosyl-L-homocysteine + 5-Methoxy-2-methyl-3-(all-trans-polyprenyl)benzene-1,4-diol (R09737, EC 2.1.1.201). Catalysed by demethylmenaquinone methyltransferase / 2-methoxy-6-polyprenyl-1,4-benzoquinol methylase: ubiE.
- Cob(II)yrinate a,c diamide => Adenosyl cobyrinate a,c diamide. 2 ATP + 2 Cob(II)yrinate a,c diamide + [Reduced NADPH---hemoprotein reductase] <=> 2 Triphosphate + 2 Adenosyl cobyrinate a,c diamide + [Oxidized NADPH---hemoprotein reductase] (R12184, EC 2.5.1.17). Catalysed by cob(I)alamin adenosyltransferase: J9309_11420.
- Dimethylbenzimidazole => N1-(5-Phospho-alpha-D-ribosyl)-5,6-dimethylbenzimidazole. Nicotinate D-ribonucleotide + Dimethylbenzimidazole <=> Nicotinate + N1-(5-Phospho-alpha-D-ribosyl)-5,6-dimethylbenzimidazole + H+ (R04148, EC 2.4.2.21). Catalysed by nicotinate-nucleotide--dimethylbenzimidazole phosphoribosyltransferase: cobT (J9309_13310).
- N1-(5-Phospho-alpha-D-ribosyl)-5,6-dimethylbenzimidazole => alpha-Ribazole. N1-(5-Phospho-alpha-D-ribosyl)-5,6-dimethylbenzimidazole + H2O <=> alpha-Ribazole + Orthophosphate (R04594, EC 3.1.3.73). Catalysed by alpha-ribazole phosphatase: J9309_13300.
- Adenosine-GDP-cobinamide + alpha-Ribazole => Cobamide coenzyme. Cobamide coenzyme + GMP <=> Adenosine-GDP-cobinamide + alpha-Ribazole (R05223, EC 2.7.8.26). Catalysed by adenosylcobinamide-GDP ribazoletransferase: J9309_13305.
- Coproporphyrin III => Fe-coproporphyrin III. Fe-coproporphyrin III + 2 H+ <=> Coproporphyrin III + Fe2+ (R11329, EC 4.99.1.9). Catalysed by protoporphyrin/coproporphyrin ferrochelatase: hemH.
- D-Fructose 6-phosphate => D-Mannose 6-phosphate. D-Mannose 6-phosphate <=> D-Fructose 6-phosphate (R00772, EC 5.3.1.8). Catalysed by mannose-6-phosphate isomerase: J9309_05245.
- UDP-glucose => UDP-glucuronate. UDP-glucose + H2O + 2 NAD+ <=> UDP-glucuronate + 2 NADH + 2 H+ (R00286, EC 1.1.1.22). Catalysed by UDPglucose 6-dehydrogenase: J9309_04740.
- 2-Oxo-3-hydroxy-4-phosphobutanoate <=> O-Phospho-4-hydroxy-L-threonine. O-Phospho-4-hydroxy-L-threonine + 2-Oxoglutarate <=> 2-Oxo-3-hydroxy-4-phosphobutanoate + L-Glutamate (R05085, EC 2.6.1.52). Catalysed by phosphoserine aminotransferase: serC (J9309_08445).
- 3-Amino-2-oxopropyl phosphate => Pyridoxine phosphate. 3-Amino-2-oxopropyl phosphate + 1-Deoxy-D-xylulose 5-phosphate <=> Pyridoxine phosphate + Orthophosphate + 2 H2O (R05838, EC 2.6.99.2). Catalysed by pyridoxine 5-phosphate synthase: J9309_03435.
- Pyridoxine phosphate => Pyridoxal phosphate. Pyridoxine phosphate + Oxygen <=> Hydrogen peroxide + Pyridoxal phosphate (R00278, EC 1.4.3.5). Catalysed by pyridoxamine 5'-phosphate oxidase: pdxH (J9309_11105).
- Thiamin monophosphate => Thiamine. Thiamin monophosphate + H2O <=> Thiamine + Orthophosphate (R02135, EC 3.1.3.1). Catalysed by alkaline phosphatase: J9309_10205.
- Thiamine => Thiamin diphosphate. ATP + Thiamine <=> AMP + Thiamin diphosphate (R00619, EC 2.7.6.2). Catalysed by thiamine pyrophosphokinase: J9309_11415.
- L-Glutamine => Carbamoyl phosphate. 2 ATP + L-Glutamine + HCO3- + H2O <=> 2 ADP + Orthophosphate + L-Glutamate + Carbamoyl phosphate (R00575, EC 6.3.5.5). Catalysed by carbamoyl-phosphate synthase large subunit: J9309_04660, carB (J9309_07595); carbamoyl-phosphate synthase small subunit: carA (J9309_07600).
- Carbamoyl phosphate => N-Carbamoyl-L-aspartate. Carbamoyl phosphate + L-Aspartate <=> Orthophosphate + N-Carbamoyl-L-aspartate (R01397, EC 2.1.3.2). Catalysed by aspartate carbamoyltransferase catalytic subunit: J9309_01585.
- (S)-Dihydroorotate => Orotate. (S)-Dihydroorotate + Quinone <=> Orotate + Hydroquinone (R01868, EC 1.3.5.2). Catalysed by dihydroorotate dehydrogenase: J9309_02160.
- Orotate + 5-Phospho-alpha-D-ribose 1-diphosphate => Orotidine 5'-phosphate. Orotidine 5'-phosphate + Diphosphate <=> Orotate + 5-Phospho-alpha-D-ribose 1-diphosphate (R01870, EC 2.4.2.10). Catalysed by uridine monophosphate synthetase: J9309_06250.
- Orotidine 5'-phosphate => UMP. Orotidine 5'-phosphate <=> UMP + CO2 (R00965, EC 4.1.1.23). Catalysed by uridine monophosphate synthetase: J9309_06250.
- 3-Aminopropanal => beta-Alanine. 3-Aminopropanal + NAD+ + H2O <=> beta-Alanine + NADH + H+ (R00904, EC 1.2.1.3). Catalysed by aldehyde dehydrogenase (NAD+): J9309_11560.
- gamma-L-Glutamyl-L-cysteine => Glutathione. ATP + gamma-L-Glutamyl-L-cysteine + Glycine <=> ADP + Orthophosphate + Glutathione (R00497, EC 6.3.2.3). Catalysed by glutathione synthase: gshB (J9309_06400).
- Chorismate => 4-Amino-4-deoxychorismate. Chorismate + L-Glutamine <=> 4-Amino-4-deoxychorismate + L-Glutamate (R01716, EC 2.6.1.85). Catalysed by para-aminobenzoate synthetase component I: J9309_06380.
- 4-Amino-4-deoxychorismate => 4-Aminobenzoate. 4-Amino-4-deoxychorismate <=> 4-Aminobenzoate + Pyruvate (R05553, EC 4.1.3.38). Catalysed by 4-amino-4-deoxychorismate lyase: J9309_06385.
- GTP => 7,8-Dihydroneopterin 3'-triphosphate. GTP + H2O <=> 7,8-Dihydroneopterin 3'-triphosphate + Formate (R00424, EC 3.5.4.16). Catalysed by GTP cyclohydrolase IA: folE.
- 7,8-Dihydroneopterin 3'-triphosphate => 6-Pyruvoyltetrahydropterin. 7,8-Dihydroneopterin 3'-triphosphate <=> 6-Pyruvoyltetrahydropterin + Triphosphate (R04286, EC 4.2.3.12). Catalysed by 6-pyruvoyltetrahydropterin/6-carboxytetrahydropterin synthase: J9309_02020, J9309_05105.
- NAD+ => NADP+. ATP + NAD+ <=> ADP + NADP+ (R00104, EC 2.7.1.23). Catalysed by NAD+ kinase: J9309_04495.
- Dihydrofolate <=> Folate. Dihydrofolate + NAD+ <=> Folate + NADH + H+ (R02235, EC 1.5.1.3). Catalysed by dihydrofolate reductase: J9309_02920.
- Folate => Tetrahydrofolate. Tetrahydrofolate + 2 NAD+ <=> Folate + 2 NADH + 2 H+ (R00937, EC 1.5.1.3). Catalysed by dihydrofolate reductase: J9309_02920.
- Tetrahydrofolate <=> THF-L-glutamate. ATP + Tetrahydrofolate + L-Glutamate <=> ADP + Orthophosphate + THF-L-glutamate (R00942, EC 6.3.2.17). Catalysed by dihydrofolate synthase / folylpolyglutamate synthase: J9309_03240.
- Folate => Tetrahydrofolate. Tetrahydrofolate + 2 NADP+ <=> Folate + 2 NADPH + 2 H+ (R00940, EC 1.5.1.3). Catalysed by dihydrofolate reductase: J9309_02920.
- Dihydrofolate <=> Folate. Dihydrofolate + NADP+ <=> Folate + NADPH + H+ (R02236, EC 1.5.1.3). Catalysed by dihydrofolate reductase: J9309_02920.
- UDP-glucuronate <=> UDP-D-galacturonate (R01385, EC 5.1.3.6). Catalysed by UDP-glucuronate 4-epimerase: J9309_04750.
- Enzyme N6-(dihydrolipoyl)lysine <=> Enzyme N6-(lipoyl)lysine. Enzyme N6-(dihydrolipoyl)lysine + NAD+ <=> Enzyme N6-(lipoyl)lysine + NADH + H+ (R07618, EC 1.8.1.4). Catalysed by dihydrolipoyl dehydrogenase: lpdA (J9309_10680), lpdA (J9309_10755).
- L-Methionine => S-Adenosyl-L-methionine. Orthophosphate + Diphosphate + S-Adenosyl-L-methionine <=> ATP + L-Methionine + H2O (R00177, EC 2.5.1.6). Catalysed by S-adenosylmethionine synthetase: metK (J9309_12775).
- Nicotinamide => Nicotinate. Nicotinamide + H2O <=> Nicotinate + Ammonia (R01268, EC 3.5.1.19). Catalysed by nicotinamidase/pyrazinamidase: pncA (J9309_06885).
- Nicotinate => Nicotinate D-ribonucleotide. Nicotinate D-ribonucleotide + Diphosphate + ADP + Orthophosphate <=> Nicotinate + 5-Phospho-alpha-D-ribose 1-diphosphate + ATP + H2O + H+ (R01724, EC 6.3.4.21). Catalysed by nicotinate phosphoribosyltransferase: pncB (J9309_09055).
- Cob(I)alamin => Cobamide coenzyme. ATP + Cob(I)alamin <=> Triphosphate + Cobamide coenzyme (R01492, EC 2.5.1.17). Catalysed by cob(I)alamin adenosyltransferase: J9309_11420.
- 3-(4-Hydroxyphenyl)pyruvate => Homogentisate. 3-(4-Hydroxyphenyl)pyruvate + Oxygen <=> Homogentisate + CO2 (R02521, EC 1.13.11.27). Catalysed by 4-hydroxyphenylpyruvate dioxygenase: hppD (J9309_10935).
- L-Cysteine => [Enzyme]-S-sulfanylcysteine. [Enzyme]-cysteine + L-Cysteine <=> [Enzyme]-S-sulfanylcysteine + L-Alanine (R07460, EC 2.8.1.7). Catalysed by cysteine desulfurase: J9309_10435.
- Octanoic acid => [Lipoyl-carrier protein E2]-N6-octanoyl-L-lysine. ATP + Octanoic acid + Lipoyl-carrier protein E2 <=> [Lipoyl-carrier protein E2]-N6-octanoyl-L-lysine + AMP + Diphosphate (R12429, EC 6.3.1.20). Catalysed by lipoate---protein ligase: J9309_12465.
- 7,8-Dihydrobiopterin => Tetrahydrobiopterin. Tetrahydrobiopterin + NADP+ <=> 7,8-Dihydrobiopterin + NADPH + H+ (R11765, EC 1.5.1.3). Catalysed by dihydrofolate reductase: J9309_02920.
- THF-polyglutamate <=> THF-polyglutamate. ATP + THF-polyglutamate(n) + L-Glutamate <=> ADP + Orthophosphate + THF-polyglutamate(n+1) (R04241, EC 6.3.2.17). Catalysed by dihydrofolate synthase / folylpolyglutamate synthase: J9309_03240.

Modules complete in this genome:
- Tetrahydrofolate biosynthesis, GTP => THF (M00126)
- Adenine ribonucleotide biosynthesis, IMP => ADP,ATP (M00049)
- Pyrimidine ribonucleotide biosynthesis, UMP => UDP/UTP,CDP/CTP (M00052)
- NAD biosynthesis, aspartate => quinolinate => NAD (M00115)
- Pantothenate biosynthesis, valine/L-aspartate => pantothenate (M00119)
- Coenzyme A biosynthesis, pantothenate => CoA (M00120)
- Heme biosynthesis, plants and bacteria, glutamate => heme (M00121)
- Lipoic acid biosynthesis, plants and bacteria, octanoyl-ACP => dihydrolipoyl-E2/H (M00881)
